3-chlorotoluene degradation II in an organism or community that the file does not name
Subsystem of Leptolyngbya_sp.O-77 (paromita98/RECONSTRUCTION-OF-GENOME-SCALE-METABOLIC-MODEL), a genome-scale metabolic model of an organism or community that the file does not name. It holds 8 reactions and 9 genes.

- H2O + NAD + p-Hydroxybenzaldehyde ⇌ 2 H+ + NADH + 4-Hydroxybenzoate in the cytosol. 4-hydroxybenzaldehyde:NAD+ oxidoreductase (EC 1.2.1.28), encoded by NZ_AP017367_1_2937647_2939080 or NZ_AP017367_1_3377048_3378463 or NZ_AP017367_1_3406046_3404757 or NZ_AP017367_1_834829_833447. KEGG R01293; MetaNetX MNXR105209.
- H2O + NAD + Benzaldehyde ⇌ 2 H+ + NADH + Benzoate in the cytosol. Benzaldehyde:NAD+ oxidoreductase (EC 1.2.1.29), encoded by NZ_AP017367_1_1610198_1608768 or NZ_AP017367_1_2937647_2939080 or NZ_AP017367_1_3377045_3378466 or NZ_AP017367_1_3406301_3404772 or NZ_AP017367_1_834844_833453. KEGG R01419, R01486; MetaNetX MNXR96365.
- NAD + 2-phenylethanol ⇌ H+ + NADH + alpha-Tolualdehyde in the cytosol. Phenylethylalcohol:NAD+ oxidoreductase (EC 1.1.1.1), encoded by NZ_AP017367_1_4647411_4644808. KEGG R02611; MetaNetX MNXR95722.
- NAD + Tyrosol ⇌ H+ + NADH + 4-Hydroxyphenylacetaldehyde in the cytosol. 4-Hydroxyphenylethanol:NAD+ oxidoreductase (EC 1.1.1.1), encoded by NZ_AP017367_1_4647411_4644808. KEGG R04304; MetaNetX MNXR108795.
- H2O + NADP + p-Tolualdehyde ⇌ 2 H+ + NADPH + Toluate in the cytosol. p-Methylbenzaldehyde:NADP+ oxidoreductase (EC 1.2.1.28), encoded by NZ_AP017367_1_2937647_2939080 or NZ_AP017367_1_3377048_3378463 or NZ_AP017367_1_3406046_3404757. KEGG R05289; MetaNetX MNXR109459.
- H2O + NADP + o-Tolualdehyde ⇌ 2 H+ + NADPH + o-Toluate in the cytosol. rxn03934 (EC 1.2.1.28), encoded by NZ_AP017367_1_2937647_2939080 or NZ_AP017367_1_3377048_3378463 or NZ_AP017367_1_3406046_3404757. KEGG R05663; MetaNetX MNXR109745.
- H2O + NADP + m-Tolualdehyde ⇌ 2 H+ + NADPH + m-toluate in the cytosol. rxn03935 (EC 1.2.1.28), encoded by NZ_AP017367_1_2937647_2939080 or NZ_AP017367_1_3377048_3378463 or NZ_AP017367_1_3406046_3404757. KEGG R05664; MetaNetX MNXR109746.
- H2O + NAD + 3-Hydroxybenzaldehyde ⇌ 2 H+ + NADH + 3-Hydroxybenzoate in the cytosol. 3-hydroxybenzaldehyde:NAD+ oxidoreductase (EC 1.2.1.28), encoded by NZ_AP017367_1_2937647_2939080 or NZ_AP017367_1_3377048_3378463 or NZ_AP017367_1_3406046_3404757 or NZ_AP017367_1_834829_833447. KEGG R07667; MetaNetX MNXR111262.

Genes: NZ_AP017367_1_2937647_2939080, NZ_AP017367_1_3377048_3378463, NZ_AP017367_1_3406046_3404757, NZ_AP017367_1_834829_833447, NZ_AP017367_1_1610198_1608768, NZ_AP017367_1_3377045_3378466, NZ_AP017367_1_3406301_3404772, NZ_AP017367_1_834844_833453, NZ_AP017367_1_4647411_4644808